gapfilled_cpd11416_c0 (C-CoMP-STC/GEM-mit1002): Carbon fixation in photosynthetic organisms
Organism: an organism or community that the file does not name
4 reactions and 3 genes.
The model file names no subsystems; reactions are grouped by the subsystem or pathway that their identifiers have in BiGG, VMH, KEGG or MetaCyc, so a group may be only a fragment of its pathway.

1. ATP:D-ribulose-5-phosphate 1-phosphotransferase, EC 2.7.1.19
   ATP + D-Ribulose5-phosphate → ADP + H+ + D-Ribulose 1,5-bisphosphate  (cytosol)
   Genes: 3845

2. Sedoheptulose 1,7-bisphosphate D-glyceraldehyde-3-phosphate-lyase, EC 4.1.2.-, 4.1.2.13
   Sedoheptulose 1,7-bisphosphate ⇌ Glycerone-phosphate + D-Erythrose4-phosphate  (cytosol)
   Genes: 842

3. D-Fructose 6-phosphate:D-glyceraldehyde-3-phosphate glycolaldehyde transferase, EC 2.2.1.1
   D-fructose-6-phosphate + Glyceraldehyde3-phosphate ⇌ D-Xylulose5-phosphate + D-Erythrose4-phosphate  (cytosol)
   Genes: 839

4. D-fructose-6-phosphate D-erythrose-4-phosphate-lyase (adding phosphate, acetyl-phosphate-forming), EC 4.1.2.22
   Phosphate + 6-O-phosphonato-beta-D-fructofuranose → H2O + Acetylphosphate + D-Erythrose4-phosphate  (cytosol)

Genes: 3845, 842, 839